1203465.3 (emmamglass/ProbioticsAndWomensHealth): Streptomycin biosynthesis
Organism: Bacteroides timonensis AP1
8 reactions and 26 genes.
The model file names no subsystems; reactions are grouped by the subsystem or pathway that their identifiers have in BiGG, VMH, KEGG or MetaCyc, so a group may be only a fragment of its pathway.
The model names genes by KEGG entries, such as myl:C3E77_01360. These are probably homologs, not this organism's own genes.

- ATP + D-Glucose ⇌ D-glucose-6-phosphate + ADP + H+ in the cytosol. Hexokinase (EC 2.7.1.1, 2.7.1.2), encoded by myl:C3E77_01360 or bcel:BcellWH2_04070 or bcel:BcellWH2_01445 or bcir:C2I06_09715 or bcel:BcellWH2_02054 or bis:DXK01_021910.
- Glucose-1-phosphate + TTP ⇌ PPi + dTDPglucose in the cytosol. Dttp:Alpha-D-Glucose-1-Phosphate Thymidylyltransferase (EC 2.7.7.24), encoded by bcel:BcellWH2_01451 or xyl:ET495_09035.
- dTDPglucose → dTDP-4-oxo-6-deoxy-D-glucose + H2O in the cytosol. Dtdp-Glucose 4,6-Dehydratase (EC 4.2.1.46), encoded by bcel:BcellWH2_01450.
- dTDP-4-oxo-6-deoxy-D-glucose ⇌ dTDP-4-oxo-L-rhamnose in the cytosol. dTDP-4-dehydro-6-deoxy-D-glucose 3,5-epimerase (EC 5.1.3.13), encoded by mpd:MCP_2716 or bfs:BF9343_1476 or bcel:BcellWH2_05427 or bcel:BcellWH2_01427 or bfs:BF9343_3362 or bcel:BcellWH2_04973.
- dTDP-4-oxo-L-rhamnose + NADPH + H+ ⇌ dTDP-rhamnose + NADP in the cytosol. Dtdp-4-Dehydrorhamnose Reductase (EC 1.1.1.133), encoded by ral:Rumal_3597 or bfr:BF2569 or bcel:BcellWH2_01311 or dmi:Desmer_4165 or bcel:BcellWH2_00077.
- 6-O-phosphonato-alpha-D-glucopyranose → Inositol 3-phosphate in the cytosol. 1D-myo-inositol-3-phosphate lyase (isomerizing) (EC 5.5.1.4), encoded by bcel:BcellWH2_01065.
- Inositol 3-phosphate + H2O → Phosphate + L-Inositol in the cytosol. Myo-Inositol-1(Or 4)-Monophosphatase (EC 3.1.3.25), encoded by bcel:BcellWH2_03225.
- L-Inositol + NAD ⇌ 2-Inosose + NADH + H+ in the cytosol. myo-Inositol:NAD+ 2-oxidoreductase (EC 1.1.1.18), encoded by gim:F1728_28710 or lrs:PX52LOC_06607 or saci:Sinac_5086 or pet:PEIBARAKI_5624.

Genes: gim:F1728_28710, lrs:PX52LOC_06607, saci:Sinac_5086, pet:PEIBARAKI_5624, bcel:BcellWH2_01450, myl:C3E77_01360, bcel:BcellWH2_04070, bcel:BcellWH2_01445, bcir:C2I06_09715, bcel:BcellWH2_02054, bis:DXK01_021910, bcel:BcellWH2_01451, xyl:ET495_09035, ral:Rumal_3597, bfr:BF2569, bcel:BcellWH2_01311, dmi:Desmer_4165, bcel:BcellWH2_00077, mpd:MCP_2716, bfs:BF9343_1476, bcel:BcellWH2_05427, bcel:BcellWH2_01427, bfs:BF9343_3362, bcel:BcellWH2_04973, bcel:BcellWH2_03225, bcel:BcellWH2_01065